S1SBMLmodel (MolecularBioinformatics/NAD-GSMM): Valine degradation
Organism: Homo sapiens
6 reactions and 10 genes.

1. VALTAm L-Valine + 2-Oxoglutarate --> 3-Methyl-2-oxobutanoicacid + L-Glutamate, EC 2.6.1.42
   2-Oxoglutarate + L-Valine <=> 3-Methyl-2-oxobutanoic acid + L-Glutamate  (unknownCompartment2)
   Genes: BCAT2

2. OIVD2m NAD+ + CoA + 3-Methyl-2-oxobutanoicacid -> NADH + CO2 + 2-Methylpropanoyl-CoA, EC 1.2.4.4, 2.3.1.168, 1.8.1.4
   3-Methyl-2-oxobutanoic acid + CoA + NAD => CO2 + 2-Methylpropanoyl-CoA + NADH  (unknownCompartment2)
   Genes: BCKDHA and BCKDHB and DBT and DLD

3. r0560 2-Methylpropanoyl-CoA + Q --> 2-Methylprop-2-enoyl-CoA + QH2, EC 1.3.8.1
   2-Methylpropanoyl-CoA + Ubiquinone => 2-Methylprop-2-enoyl-CoA + Ubiquinol  (unknownCompartment2)
   Genes: ACADS

4. ECOAH12m 2-Methylprop-2-enoyl-CoA + H2O --> (S)-3-Hydroxyisobutyryl-CoA, EC 4.2.1.17
   2-Methylprop-2-enoyl-CoA + H2O <=> (S)-3-Hydroxyisobutyryl-CoA  (unknownCompartment2)
   Genes: ECHS1

5. 3HBCOAHLm (S)-3-Hydroxyisobutyryl-CoA + H2O --> CoA + (S)-3-Hydroxyisobutyrate, EC 3.2.1.4
   (S)-3-Hydroxyisobutyryl-CoA + H2O <=> 3-Hydroxy-2-methylpropanoate + CoA + H  (unknownCompartment2)
   Genes: HIBCH

6. HIBDm (S)-3-Hydroxyisobutyrate + NAD+ --> (S)-Methylmalonatesemialdehyde + NADH + H+, EC 1.1.1.31, 1.1.1.35
   3-Hydroxy-2-methylpropanoate + NAD <=> 2-Methyl-3-oxopropanoate + H + NADH  (unknownCompartment2)
   Genes: HIBADH or HADH

Genes: BCAT2, BCKDHA, BCKDHB, DBT, DLD, ACADS, ECHS1, HIBCH, HIBADH, HADH